Chloroalkane and chloroalkene degradation in Ruminococcaceae bacterium CIM:MAG 577 (metagenomic species pangenome msp_1188)
Subsystem of Gut microbiome atlas model msp_1188, a genome-scale metabolic model of Ruminococcaceae bacterium CIM:MAG 577 (metagenomic species pangenome msp_1188). It holds 5 reactions.
The model file names no subsystems; reactions are grouped by the subsystem or pathway that their identifiers have in BiGG, VMH, KEGG or MetaCyc, so a group may be only a fragment of its pathway.

1. Chloroacetaldehyde:NAD+ oxidoreductase, EC 1.2.1.3
   H2O + NAD + 2-Chloroethanal => NADH + 2 H+ + Chloroacetic acid  (cytosol)

2. trans-3-Chloro-2-propene-1-ol:NAD+ oxidoreductase, EC 1.1.1.1
   NAD + trans-3-Chloro-2-propene-1-ol <=> NADH + H+ + 3-Chloroallyl aldehyde  (cytosol)

3. rxn03552, EC 1.2.1.3
   H2O + 3-Chloroallyl aldehyde => 3 H+ + trans-3-Chloroacrylic acid  (cytosol)

4. cis-3-Chloro-2-propene-1-ol:NAD+ oxidoreductase, EC 1.1.1.1
   NAD + cis-3-Chloro-2-propene-1-ol <=> NADH + H+ + cis-3-Chloroallyl aldehyde  (cytosol)

5. rxn06890, EC 1.2.1.3
   H2O + cis-3-Chloroallyl aldehyde => 3 H+ + cis-3-Chloroacrylic acid  (cytosol)